One subsystem of AGORA2 Escherichia coli PA48, a genome-scale metabolic model of Escherichia coli PA48, version 2.01: 16 reactions and 9 genes.

1. 1-deoxy-D-xylulose 5-phosphate synthase, EC 4.1.3.37
   Glyceraldehyde 3-phosphate + H+ + Pyruvate => CO2 + 1-deoxy-D-xylulose 5-phosphate  (cytosol)
   Genes: 1005513.3.411.peg

2. 1-deoxy-D-xylulose reductoisomerase, reversible, EC 1.1.1.267
   1-deoxy-D-xylulose 5-phosphate + H+ + NADPH <=> 2-C-methyl-D-erythritol 4-phosphate + NADP+  (cytosol)
   Genes: BC52_RS23165

3. 2-C-methyl-D-erythritol 4-phosphate cytidylyltransferase, EC 2.7.7.60
   2-C-methyl-D-erythritol 4-phosphate + CTP + H+ => 4-(cytidine 5-diphospho)-2-C-methyl-D-erythritol + Diphosphate  (cytosol)
   Genes: BC52_RS09295

4. 4-(cytidine 5-diphospho)-2-C-methyl-D-erythritol kinase, EC 2.7.1.148
   4-(cytidine 5-diphospho)-2-C-methyl-D-erythritol + ATP => 2-phospho-4-(cytidine 5-diphospho)-2-C-methyl-D-erythritol + ADP + H+  (cytosol)
   Genes: BC52_RS17100

5. 2-C-methyl-D-erythritol 2,4-cyclodiphosphate synthase, EC 4.6.1.12
   2-phospho-4-(cytidine 5-diphospho)-2-C-methyl-D-erythritol => 2-C-methyl-D-erythritol 2,4-cyclodiphosphate + CMP  (cytosol)
   Genes: BC52_RS09300

6. 2C-methyl-D-erythritol 2,4 cyclodiphosphate dehydratase, EC 1.17.7.1
   2-C-methyl-D-erythritol 2,4-cyclodiphosphate + NADH => 1-hydroxy-2-methyl-2-(E)-butenyl 4-diphosphate + H2O + NAD+  (cytosol)
   Genes: BC52_RS10305

7. 1-hydroxy-2-methyl-2-(E)-butenyl 4-diphosphate reductase (dmpp), EC 1.17.1.2
   1-hydroxy-2-methyl-2-(E)-butenyl 4-diphosphate + H+ + NADH => Dimethylallyl diphosphate + H2O + NAD+  (cytosol)
   Genes: BC52_RS01240

8. 4-hydroxy-3-methylbut-2-enyl diphosphate reductase (NADP), reversible, EC 1.17.1.2
   1-hydroxy-2-methyl-2-(E)-butenyl 4-diphosphate + H+ + NADPH <=> Dimethylallyl diphosphate + H2O + NADP+  (cytosol)
   Genes: BC52_RS01240

9. 1-hydroxy-2-methyl-2-(E)-butenyl 4-diphosphate reductase (ipdp), EC 1.17.1.2
   1-hydroxy-2-methyl-2-(E)-butenyl 4-diphosphate + H+ + NADH => H2O + Isopentenyl diphosphate + NAD+  (cytosol)
   Genes: BC52_RS01240

10. geranylgeranyltranstransferase, EC 2.5.1.81
   2-trans,6-trans,10-trans-geranylgeranyl diphosphate(3-) + Isopentenyl diphosphate => all-trans-Pentaprenyl diphosphate + Diphosphate  (cytosol)
   Genes: BC52_RS07085

11. trans-pentaprenyltranstransferase, EC 2.5.1.90
   Isopentenyl diphosphate + all-trans-Pentaprenyl diphosphate => all-trans-Hexaprenyl diphosphate + Diphosphate  (cytosol)
   Genes: BC52_RS07085

12. trans-hexaprenyltranstransferase, EC 2.5.1.30
   all-trans-Hexaprenyl diphosphate + Isopentenyl diphosphate => all-trans-Heptaprenyl diphosphate + Diphosphate  (cytosol)
   Genes: BC52_RS07085

13. all-trans-Heptaprenyltransferase, EC 2.5.1.90
   all-trans-Heptaprenyl diphosphate + Isopentenyl diphosphate => all-trans-Octaprenyl diphosphate + Diphosphate  (cytosol)
   Genes: BC52_RS07085

14. prenyl transferase, EC 2.5.1.30
   Farnesyl diphosphate + 4 Isopentenyl diphosphate => all-trans-Heptaprenyl diphosphate + 4 Diphosphate  (cytosol)

15. isopentenyl-diphosphateNAD(P)+ oxidoreductase, EC 1.17.1.2
   1-hydroxy-2-methyl-2-(E)-butenyl 4-diphosphate + H+ + NADPH => H2O + Isopentenyl diphosphate + NADP+  (cytosol)
   Genes: BC52_RS01240

16. solanesyl-diphosphate:4-hydroxybenzoate nonaprenyltransferase
   4-hydroxybenzoate + all-trans-Nonaprenyl diphosphate; solanesyl diphosphate <=> Nonaprenyl-4-hydroxybenzoate + Diphosphate  (cytosol)
   Genes: BC52_RS03240

Genes: BC52_RS17100, BC52_RS01240, BC52_RS23165, 1005513.3.411.peg, BC52_RS07085, BC52_RS10305, BC52_RS09300, BC52_RS09295, BC52_RS03240

Subsystem: Terpenoid backbone biosynthesis